124 (SBRG/bigg_models): genome-scale metabolic model of an organism or community that the file does not name
File 124.xml in the GitHub repository SBRG/bigg_models.

The model has 2733 reactions, 2336 metabolites and 1319 genes. Metabolites by compartment: cytosol 1091, extracellular 769, periplasm 476.

Subsystems (reactions, genes):
- Exchange and demand reactions: 343, 0
- Transport, Inner Membrane: 326, 231
- Transport, Outer Membrane Porin: 271, 6
- Glycerophospholipid Metabolism: 246, 24
- Cofactor and Prosthetic Group Biosynthesis: 228, 180
- Alternate Carbon Metabolism: 173, 151
- Nucleotide Salvage Pathway: 141, 77
- Cell Envelope Biosynthesis: 134, 53
- Inorganic Ion Transport and Metabolism: 122, 84
- Lipopolysaccharide Biosynthesis / Recycling: 56, 43
- Membrane Lipid Metabolism: 52, 15
- Exchange: 52, 3
- Oxidative Phosphorylation: 49, 88
- Transport, Outer Membrane: 47, 25
- Arginine and Proline Metabolism: 41, 39
- Murein Recycling: 37, 28
- Unassigned: 28, 33
- Purine and Pyrimidine Biosynthesis: 26, 22
- Tyrosine, Tryptophan, and Phenylalanine Metabolism: 23, 24
- tRNA Charging: 22, 23
- Glycolysis/Gluconeogenesis: 22, 32
- Transport: 22, 15
- Transport Outer Membrane Porin: 20, 5
- Reactions with no subsystem: 19, 26
- Threonine and Lysine Metabolism: 19, 19
- Valine, Leucine, and Isoleucine Metabolism: 16, 15
- Murein Biosynthesis: 15, 10
- Citric Acid Cycle: 14, 21
- Cysteine Metabolism: 14, 25
- Methionine Metabolism: 14, 13
- Glycine and Serine Metabolism: 14, 14
- Pentose Phosphate Pathway: 12, 13
- Pyruvate Metabolism: 11, 27
- Alanine and Aspartate Metabolism: 10, 13
- Histidine Metabolism: 10, 9
- Transport Inner Membrane: 10, 7
- Methylglyoxal Metabolism: 9, 8
- Nitrogen Metabolism: 9, 14
- Folate Metabolism: 9, 10
- Anaplerotic Reactions: 8, 10
- Lipopolysaccharide Biosynthesis   Recycling: 8, 4
- Inner Membrane: 7, 1
- Glutamate Metabolism: 6, 9
- Glyoxylate Metabolism: 4, 4
- Lysine Metabolism: 3, 3
- Alternate Carbon source: 3, 5
- iron metabolism: 2, 2
- penicillin breakdown: 2, 4
- Lipopolysaccharide Biosynthesis Recycling: 2, 6
- Transport Outer Membrane: 1, 5
- Histidine metabolism: 1, 0
- Translation: 1, 1
- Tranpsort, Inner Membrane: 1, 1
- Tryptophan metabolism: 1, 1
- Benzoate degradation: 1, 1
- siderophore biosynthesis: 1, 1
- purine metabolism: 1, 1
- Aromatic Acid Breakdown: 1, 4

Biomass reaction Ec_biomass_iJO1366_WT_53p95M: 0.000223 Reduced glutathione [cytosol] + 0.000223 Siroheme [cytosol] + 3e-06 lipoate (protein bound) [cytosol] + 0.00229 cardiolipin (tetrahexadec-9-enoyl, n-C16:1) [periplasm] + 0.008253 magnesium [cytosol] + 0.004952 Chloride [cytosol] + 0.000223 Riboflavin [cytosol] + 0.001345 two linked disacharide tripeptide murein units (uncrosslinked, middle of chain) [periplasm] + 0.133993 L-Tyrosine [cytosol] + 0.005707 Phosphatidylglycerol (dihexadecanoyl, n-C16:0) [cytosol] + 0.255712 L-Glutamine [cytosol] + 0.129799 CTP [cytosol] + 0.088988 L-Cysteine [cytosol] + 0.012366 phosphatidylethanolamine (dihexadecanoyl, n-C16:0) [cytosol] + 0.282306 L-Isoleucine [cytosol] + 5.5e-05 Undecaprenyl diphosphate [cytosol] + 0.006744 Spermidine [cytosol] + 0.000112 Nicotinamide adenine dinucleotide phosphate [cytosol] + 0.149336 L-Methionine [cytosol] + 0.000279 Acetyl-CoA [cytosol] + 7e-06 Molybdate [cytosol] + 0.000223 10-Formyltetrahydrofolate [cytosol] + 0.000223 Heme O [cytosol] + 0.000116 bis-molybdopterin guanine dinucleotide [cytosol] + 0.000223 Flavin adenine dinucleotide oxidized [cytosol] + 2.5e-05 [2Fe-2S] iron-sulfur cluster [cytosol] + 0.333448 L-Lysine [cytosol] + 0.007428 Fe3+ [cytosol] + 0.000248 [4Fe-4S] iron-sulfur cluster [cytosol] + 0.000307 nickel [cytosol] + 0.000223 chorismate [cytosol] + 0.255712 L-Glutamate [cytosol] + 0.214798 L-Proline [cytosol] + 0.234232 L-Aspartate [cytosol] + 0.000223 Adenosylcobalamin [cytosol] + 0.006388 Fe2+ [cytosol] + 0.000223 2-Demethylmenaquinol 8 [cytosol] + 0.024732 phosphatidylethanolamine (dihexadec-9enoyl, n-C16:1) [periplasm] + 9.8e-05 Succinyl-CoA [cytosol] + 0.031798 phosphatidylethanolamine (dihexadecanoyl, n-C16:0) [periplasm] + 0.025612 dGTP [cytosol] + 0.000223 Protoheme [cytosol] + 0.000674 Cu2+ [cytosol] + 0.180021 L-Phenylalanine [cytosol] + 0.000223 Thiamine diphosphate [cytosol] + 0.595297 Glycine [cytosol] + 0.000223 5,6,7,8-Tetrahydrofolate [cytosol] + 0.28742 L-Arginine [cytosol] + 0.000223 S-Adenosyl-L-methionine [cytosol] + 0.005381 two linked disacharide tetrapeptide murein units (uncrosslinked, middle of chain) [periplasm] + 0.140101 UTP [cytosol] + 0.000605 two disacharide linked murein units, tripeptide crosslinked tetrapeptide (A2pm->D-ala) (middle of chain) [periplasm] + 0.003805 Phosphatidylglycerol (dihexadec-9-enoyl, n-C16:1) [periplasm] + 0.00118 cardiolipin (tetraoctadec-11-enoyl, n-C18:1) [periplasm] + 0.000335 Nicotinamide adenine dinucleotide phosphate - reduced [cytosol] + 0.001787 Nicotinamide adenine dinucleotide [cytosol] + 0.437778 L-Leucine [cytosol] + 0.008151 core oligosaccharide lipid A [extracellular] + 0.004439 Phosphatidylglycerol (dihexadec-9-enoyl, n-C16:1) [cytosol] + 0.154187 Glycogen [cytosol] + 0.246506 L-Threonine [cytosol] + 0.025612 dCTP [cytosol] + 0.004952 Calcium [cytosol] + 48.7529 H2O [cytosol] + 0.004126 Sulfate [cytosol] + 2e-06 Biotin [cytosol] + 4.5e-05 Nicotinamide adenine dinucleotide - reduced [cytosol] + 0.499149 L-Alanine [cytosol] + 0.000324 Zinc [cytosol] + 0.002944 cardiolipin (tetrahexadecanoyl, n-C16:0) [periplasm] + 0.000168 Coenzyme A [cytosol] + 0.000223 Enterochelin [cytosol] + 54.12 ATP [cytosol] + 0.209121 GTP [cytosol] + 0.001961 Phosphatidylglycerol (dioctadec-11-enoyl, n-C18:1) [periplasm] + 0.03327 Putrescine [cytosol] + 0.234232 L-Asparagine [cytosol] + 7e-06 molybdopterin guanine dinucleotide [cytosol] + 0.005448 two disacharide linked murein units, tetrapeptide corsslinked tetrapeptide (A2pm->D-ala) (middle of chain) [periplasm] + 0.024805 dTTP [cytosol] + 0.000223 Menaquinol 8 [cytosol] + 3.1e-05 Malonyl-CoA [cytosol] + 0.055234 L-Tryptophan [cytosol] + 0.092056 L-Histidine [cytosol] + 0.004892 Phosphatidylglycerol (dihexadecanoyl, n-C16:0) [periplasm] + 0.024805 dATP [cytosol] + 0.009618 phosphatidylethanolamine (dihexadec-9enoyl, n-C16:1) [cytosol] + 0.000658 Mn2+ [cytosol] + 0.000223 Ubiquinol-8 [cytosol] + 0.012747 phosphatidylethanolamine (dioctadec-11-enoyl, n-C18:1) [periplasm] + 0.000223 Pyridoxal 5'-phosphate [cytosol] + 0.000223 5,10-Methylenetetrahydrofolate [cytosol] + 0.000223 5-Methyltetrahydrofolate [cytosol] + 0.004957 phosphatidylethanolamine (dioctadec-11-enoyl, n-C18:1) [cytosol] + 0.002288 Phosphatidylglycerol (dioctadec-11-enoyl, n-C18:1) [cytosol] + 0.012379 Ammonium [cytosol] + 0.18569 potassium [cytosol] + 0.000673 three disacharide linked murein units (tetrapeptide crosslinked tetrapeptide (A2pm->D-ala) & tetrapeptide corsslinked tetrapeptide (A2pm->D-ala)) (middle of chain) [periplasm] + 0.411184 L-Valine [cytosol] + 2.4e-05 Co2+ [cytosol] + 0.209684 L-Serine [cytosol] + 7e-06 molybdopterin cytosine dinucleotide [cytosol] => 53.95 ADP [cytosol] + 0.749831 Diphosphate [cytosol] + 53.9459 Phosphate [cytosol] + 53.95 H+ [cytosol]

Biomass reaction Ec_biomass_iJO1366_core_53p95M: 0.000223 Siroheme [cytosol] + 0.007808 Fe3+ [cytosol] + 0.005205 Chloride [cytosol] + 0.000223 Riboflavin [cytosol] + 0.137896 L-Tyrosine [cytosol] + 0.000223 5,6,7,8-Tetrahydrofolate [cytosol] + 0.26316 L-Glutamine [cytosol] + 54.1248 ATP [cytosol] + 0.019456 KDO(2)-lipid IV(A) [extracellular] + 0.290529 L-Isoleucine [cytosol] + 5.5e-05 Undecaprenyl diphosphate [cytosol] + 0.000447 Nicotinamide adenine dinucleotide phosphate [cytosol] + 0.153686 L-Methionine [cytosol] + 0.094738 L-Histidine [cytosol] + 0.000223 S-Adenosyl-L-methionine [cytosol] + 0.000122 bis-molybdopterin guanine dinucleotide [cytosol] + 2.6e-05 [2Fe-2S] iron-sulfur cluster [cytosol] + 0.343161 L-Lysine [cytosol] + 0.00026 [4Fe-4S] iron-sulfur cluster [cytosol] + 0.26316 L-Glutamate [cytosol] + 0.221055 L-Proline [cytosol] + 0.241055 L-Aspartate [cytosol] + 0.008675 magnesium [cytosol] + 0.000323 nickel [cytosol] + 0.02106 phosphatidylethanolamine (dihexadec-9enoyl, n-C16:1) [periplasm] + 0.027017 dGTP [cytosol] + 0.000223 Protoheme [cytosol] + 0.000709 Cu2+ [cytosol] + 0.185265 L-Phenylalanine [cytosol] + 0.000223 Thiamine diphosphate [cytosol] + 0.612638 Glycine [cytosol] + 0.295792 L-Arginine [cytosol] + 0.144104 UTP [cytosol] + 0.001831 Nicotinamide adenine dinucleotide [cytosol] + 0.027017 dCTP [cytosol] + 0.000223 2-Octaprenyl-6-hydroxyphenol [cytosol] + 0.000223 Flavin adenine dinucleotide oxidized [cytosol] + 0.004338 Sulfate [cytosol] + 2e-06 Biotin [cytosol] + 0.013894 two disacharide linked murein units, pentapeptide crosslinked tetrapeptide (A2pm->D-ala) (middle of chain) [periplasm] + 0.513689 L-Alanine [cytosol] + 0.450531 L-Leucine [cytosol] + 0.000341 Zinc [cytosol] + 0.133508 CTP [cytosol] + 0.000576 Coenzyme A [cytosol] + 0.006715 Fe2+ [cytosol] + 0.09158 L-Cysteine [cytosol] + 0.215096 GTP [cytosol] + 0.017868 phosphatidylethanolamine (dihexadecanoyl, n-C16:0) [cytosol] + 0.241055 L-Asparagine [cytosol] + 0.026166 dTTP [cytosol] + 0.253687 L-Threonine [cytosol] + 48.6015 H2O [cytosol] + 0.056843 L-Tryptophan [cytosol] + 0.045946 phosphatidylethanolamine (dihexadecanoyl, n-C16:0) [periplasm] + 0.026166 dATP [cytosol] + 0.054154 phosphatidylethanolamine (dihexadec-9enoyl, n-C16:1) [cytosol] + 0.005205 Calcium [cytosol] + 0.000691 Mn2+ [cytosol] + 0.000223 Pyridoxal 5'-phosphate [cytosol] + 0.000223 5,10-Methylenetetrahydrofolate [cytosol] + 7e-06 Molybdate [cytosol] + 0.013013 Ammonium [cytosol] + 0.195193 potassium [cytosol] + 0.423162 L-Valine [cytosol] + 0.000223 10-Formyltetrahydrofolate [cytosol] + 2.5e-05 Co2+ [cytosol] + 0.215792 L-Serine [cytosol] => 53.95 ADP [cytosol] + 0.773903 Diphosphate [cytosol] + 53.9457 Phosphate [cytosol] + 53.95 H+ [cytosol]